One subsystem of SRR22360833_bin.12 (ParkinsonLab/Chicken_microbiome), a genome-scale metabolic model of an organism or community that the file does not name: 3 reactions and 1 gene.

reaction | equation | compartment | EC | gene rule | PMID
L-Leucine:2-oxoglutarate aminotransferase | 2-Oxoglutarate + L-Leucine <=> L-Glutamate + 4MOP | cytosol | 2.6.1.42 | k141_16828_1619_561 | -
L-Valine:2-oxoglutarate aminotransferase | 2-Oxoglutarate + L-Valine <=> L-Glutamate + 3-Methyl-2-oxobutanoate | cytosol | 2.6.1.42 | k141_16828_1619_561 | -
L-Isoleucine:2-oxoglutarate aminotransferase | 2-Oxoglutarate + L-Isoleucine <=> L-Glutamate + 3MOP | cytosol | 2.6.1.42 | k141_16828_1619_561 | -

Subsystem: L-leucine degradation V (oxidative Stickland reaction)